Lactobacillus reuteri strain KLR2008 (Tjmoutinho/Lactobacillus): Ubiquinone and other terpenoid-quinone biosynthesis
Organism: Limosilactobacillus reuteri
9 reactions and 6 genes.
The model file names no subsystems; reactions are grouped by the subsystem or pathway that their identifiers have in BiGG, VMH, KEGG or MetaCyc, so a group may be only a fragment of its pathway.

1. L-Tyrosine:2-oxoglutarate aminotransferase (rxn00527_c), EC 2.6.1.1, 2.6.1.5, 2.6.1.57
   2-Oxoglutarate + L-Tyrosine ⇌ L-Glutamate + p-hydroxyphenylpyruvate  (cytosol)
   Genes: 1598_._305_._peg_._1079 or 1598_._305_._peg_._149 or 1598_._305_._peg_._1531 or 1598_._305_._peg_._585

2. O-Succinylbenzoate:CoA ligase (AMP-forming) (rxn02831_c), EC 6.2.1.26
   ATP + CoA + Succinylbenzoate → PPi + AMP + H+ + Succinylbenzoyl-CoA  (cytosol)
   Genes: 1598_._305_._peg_._874

3. 4-(2-carboxyphenyl)-4-oxobutanoyl-CoA dehydratase (cyclizing) (rxn05024_c), EC 4.1.3.36
   H+ + Succinylbenzoyl-CoA → H2O + 1,4-Dihydroxy-2-naphthoyl-CoA  (cytosol)
   Genes: 1598_._305_._peg_._875

4. all-trans-octaprenyl-diphosphate:4-hydroxybenzoate 3-octaprenyltransferase (rxn03893_c), EC 2.5.1.-, 2.5.1.39
   4-Hydroxybenzoate + Farnesylfarnesylgeraniol → PPi + H+ + 3-Octaprenyl-4-hydroxybenzoate  (cytosol)

5. 3-octaprenyl-4-hydroxybenzoate carboxy-lyase (rxn03393_c), EC 4.1.1.-
   H+ + 3-Octaprenyl-4-hydroxybenzoate → CO2 + 2-Octaprenylphenol  (cytosol)

6. S-adenosyl-L-methionine:3-(all-trans-octaprenyl)benzene-1,2-diol 2-O-methyltransferase (rxn03395_c), EC 2.1.1.222
   S-Adenosyl-L-methionine + 2-Octaprenyl-6-hydroxyphenol → S-Adenosyl-homocysteine + H+ + 2-Octaprenyl-6-methoxyphenol  (cytosol)

7. rxn03397_c, EC 2.1.1.201
   S-Adenosyl-L-methionine + 2-Octaprenyl-6-methoxy-1,4-benzoquinone → S-Adenosyl-homocysteine + H+ + 2-Octaprenyl-3-methyl-6-methoxy-1,4-benzoquinone  (cytosol)

8. 2-Octaprenyl-3-methyl-6-methoxy-1,4-benzoquinone ,NADPH2:oxygen oxidoreductase (rxn04139_c), EC 1.14.13.-
   NADPH + O2 + H+ + 2-Octaprenyl-3-methyl-6-methoxy-1,4-benzoquinone → H2O + NADP + 2-Octaprenyl-3-methyl-5-hydroxy-6-methoxy-1,4-benzoquinone  (cytosol)

9. 3-demethylubiquinone-9 3-o-methyltransferase (rxn11946_c), EC 2.1.1.64
   S-Adenosyl-L-methionine + 2-Octaprenyl-3-methyl-5-hydroxy-6-methoxy-1,4-benzoquinone → S-Adenosyl-homocysteine + H+ + Ubiquinone-8  (cytosol)